Arginine and proline metabolism in Achromobacter xylosoxidans
Subsystem of Achromobacter xylosoxidans GCA_001957055.1 (cristalzucsd/Achromobacter_xylosoxidans), a genome-scale metabolic model of Achromobacter xylosoxidans. It holds 35 reactions and 32 genes.
The model file names no subsystems; reactions are grouped by the subsystem or pathway that their identifiers have in BiGG, VMH, KEGG or MetaCyc, so a group may be only a fragment of its pathway.

reaction | equation | compartment | EC | gene rule | PMID
ACODA: Acetylornithine deacetylase | N2-Acetyl-L-ornithine + H2O → Acetate + Ornithine | cytoplasm | 3.5.1.16, 3.5.1.14 | G_OMG77177__46__1 [OMG77177.1] or G_OMG83768__46__1 [OMG83768.1] | -
OCBT: Ornithine carbamoyltransferase | Carbamoyl phosphate + Ornithine ⇌ L-Citrulline + H+ + Phosphate | cytoplasm | 2.1.3.3 | G_OMG87473__46__1 [OMG87473.1] | -
ARGSS: Argininosuccinate synthase | L-Citrulline + L-Aspartate + ATP → H+ + N(omega)-(L-Arginino)succinate + Diphosphate + AMP | cytoplasm | 6.3.4.5 | G_OMG86850__46__1 [OMG86850.1] | -
ARGSL: Argininosuccinate lyase | N(omega)-(L-Arginino)succinate ⇌ L-Arginine + Fumarate | cytoplasm | 4.3.2.1 | G_OMG79890__46__1 [OMG79890.1] or G_OMG88286__46__1 [OMG88286.1] | -
ARGDC: Arginine decarboxylase | H+ + L-Arginine → Agmatine + CO2 | cytoplasm | 4.1.1.19 | G_OMG88346__46__1 [OMG88346.1] | -
AGMT: Agmatinase | H2O + Agmatine → Urea + Putrescine | cytoplasm | 3.5.3.11 | G_OMG78574__46__1 [OMG78574.1] | -
PTRCTA: Putrescine Transaminase | 2-Oxoglutarate + Putrescine → 4-Aminobutanal + L-Glutamate | cytoplasm | 2.6.1.29, 2.6.1.82 | G_OMG86845__46__1 [OMG86845.1] | -
ABUTD: Aminobutyraldehyde dehydrogenase | 4-Aminobutanal + NAD+ + H2O → 2 H+ + 4-Aminobutanoate + NADH | cytoplasm | 1.2.1.19, 1.2.1.3, 1.2.1.- | G_OMG83568__46__1 [OMG83568.1] | -
ABTA: 4-aminobutyrate transaminase | 2-Oxoglutarate + 4-Aminobutanoate → L-Glutamate + Succinic semialdehyde | cytoplasm | 2.6.1.19 | G_OMG77676__46__1 [OMG77676.1] | -
ACOTA: Acetylornithine transaminase | 2-Oxoglutarate + N2-Acetyl-L-ornithine ⇌ N-Acetyl-L-glutamate 5-semialdehyde + L-Glutamate | cytoplasm | 2.6.1.11 | G_OMG77133__46__1 [OMG77133.1] or G_OMG86845__46__1 [OMG86845.1] | -
AGPR: N-acetyl-g-glutamyl-phosphate reductase | N-Acetyl-L-glutamate 5-semialdehyde + Phosphate + NADP+ ⇌ H+ + NADPH + N-Acetyl-L-glutamyl 5-phosphate | cytoplasm | 1.2.1.38 | G_OMG85221__46__1 [OMG85221.1] or G_OMG82798__46__1 [OMG82798.1] or G_OMG82798__46__1 [OMG82798.1] | -
ACGS: N-acetylglutamate synthase | Acetyl-CoA + L-Glutamate → H+ + N-Acetyl-L-glutamate + CoA | cytoplasm | 2.3.1.1 | G_OMG86824__46__1 [OMG86824.1] or G_OMG86824__46__1 [OMG86824.1] | -
ACGK: Acetylglutamate kinase | ATP + N-Acetyl-L-glutamate → ADP + N-Acetyl-L-glutamyl 5-phosphate | cytoplasm | 2.7.2.8 | G_OMG84980__46__1 [OMG84980.1] | -
GLU5K: Glutamate 5-kinase | ATP + L-Glutamate → ADP + L-Glutamate 5-phosphate | cytoplasm | 2.7.2.11 | G_OMG85055__46__1 [OMG85055.1] | -
G5SD: Glutamate-5-semialdehyde dehydrogenase | H+ + NADPH + L-Glutamate 5-phosphate → Phosphate + NADP+ + L-Glutamate 5-semialdehyde | cytoplasm | 1.2.1.41 | G_OMG75840__46__1 [OMG75840.1] | -
G5SADs: L-glutamate 5-semialdehyde dehydratase (spontaneous) | L-Glutamate 5-semialdehyde → H+ + 1-Pyrroline-5-carboxylate + H2O | cytoplasm | - | none (spontaneous) | -
P5CR: Pyrroline-5-carboxylate reductase | 2 H+ + 1-Pyrroline-5-carboxylate + NADPH → NADP+ + L-Proline | cytoplasm | 1.5.1.2 | G_OMG82372__46__1 [OMG82372.1] or G_OMG84380__46__1 [OMG84380.1] | -
PROD3: Proline dehydrogenase (q8) | Ubiquinone-8 + L-Proline → H+ + Ubiquinol-8 + 1-Pyrroline-5-carboxylate | cytoplasm | - | G_OMG78218__46__1 [OMG78218.1] | -
P5CD: 1-pyrroline-5-carboxylate dehydrogenase | NAD+ + 1-Pyrroline-5-carboxylate + 2 H2O → H+ + L-Glutamate + NADH | cytoplasm | 1.5.1.12, 1.2.1.88 | G_OMG78218__46__1 [OMG78218.1] | -
SSALx: Succinate-semialdehyde dehydrogenase (NAD) | NAD+ + H2O + Succinic semialdehyde → 2 H+ + Succinate + NADH | cytoplasm | 1.2.1.16, 1.2.1.24 | G_OMG77677__46__1 [OMG77677.1] | -
SSALy: Succinate-semialdehyde dehydrogenase (NADP) | NADP+ + H2O + Succinic semialdehyde → 2 H+ + Succinate + NADPH | cytoplasm | 1.2.1.79, 1.2.1.16 | G_OMG77677__46__1 [OMG77677.1] | -
GHBDHx: Gamma-hydroxybutyrate dehydrogenase (NADH) | H+ + NADH + Succinic semialdehyde ⇌ Gamma-hydroxybutyrate + NAD+ | cytoplasm | 1.1.1.61 | G_OMG82161__46__1 [OMG82161.1] | -
SPMS: Spermidine synthase | S-Adenosylmethioninamine + Putrescine → H+ + 5-Methylthioadenosine + Spermidine | cytoplasm | 2.5.1.16 | G_OMG75883__46__1 [OMG75883.1] | -
SPMDAT1: Spermidine acetyltransferase | Acetyl-CoA + Spermidine → H+ + N1-Acetylspermidine + CoA | cytoplasm | 2.3.1.57 | G_OMG79880__46__1 [OMG79880.1] | -
SPMDAT2: Spermidine acetyltransferase (N8) | Acetyl-CoA + Spermidine → H+ + N8-Acetylspermidine + CoA | cytoplasm | 2.6.1.29, 2.3.1.57 | G_OMG79880__46__1 [OMG79880.1] | -
GSPMDS: Glutathionylspermidine synthetase | Reduced glutathione + ATP + Spermidine → H+ + ADP + Phosphate + Glutathionylspermidine | cytoplasm | 6.3.1.8, 6.3.1.9 | G_OMG78351__46__1 [OMG78351.1] | -
GSPMDA: Glutathionylspermidine amidase | Glutathionylspermidine + H2O → Reduced glutathione + Spermidine | cytoplasm | 3.5.1.-, 3.5.1.78 | G_OMG78351__46__1 [OMG78351.1] | -
ORNDC: Ornithine Decarboxylase | H+ + Ornithine → Putrescine + CO2 | cytoplasm | 4.1.1.17 | G_OMG88346__46__1 [OMG88346.1] | -
SOTA: Succinylornithine transaminase | 2-Oxoglutarate + N2-Succinyl-L-ornithine → N2-Succinyl-L-glutamate 5-semialdehyde + L-Glutamate | cytoplasm | 2.6.1.81 | G_OMG77133__46__1 [OMG77133.1] | -
SGSAD: Succinylglutamic semialdehyde dehydrogenase | N2-Succinyl-L-glutamate 5-semialdehyde + NAD+ + H2O → 2 H+ + N2-Succinyl-L-glutamate + NADH | cytoplasm | 1.2.1.71 | G_OMG78539__46__1 [OMG78539.1] | -
CBPS: Carbamoyl-phosphate synthase (glutamine-hydrolysing) | 2 ATP + L-Glutamine + Bicarbonate + H2O → 2 H+ + 2 ADP + Phosphate + L-Glutamate + Carbamoyl phosphate | cytoplasm | 6.3.5.5 | G_OMG88862__46__1 [OMG88862.1] and G_OMG88861__46__1 [OMG88861.1] | -
ARGDCpp: Arginine decarboxylase | H+ + L-Arginine → Agmatine + CO2 | periplasm | 4.1.1.19 | G_OMG88346__46__1 [OMG88346.1] | -
AMPTASEPG: Aminopeptidase (pro-gly) | L-Prolinylglycine + H2O → Glycine + L-Proline | cytoplasm | - | G_OMG86924__46__1 [OMG86924.1] or G_OMG87192__46__1 [OMG87192.1] | -
ADMDC: Adenosylmethionine decarboxylase | H+ + S-Adenosyl-L-methionine → S-Adenosylmethioninamine + CO2 | cytoplasm | 4.1.1.50 | G_OMG75887__46__1 [OMG75887.1] | -
APCS: Aminopropylcadaverine synthase | 1,5-Diaminopentane + S-Adenosylmethioninamine → H+ + 5-Methylthioadenosine + N-3-aminopropyl-1,5-diaminopentane | cytoplasm | 2.5.1.16 | G_OMG75883__46__1 [OMG75883.1] | -

Genes: G_OMG75840__46__1, G_OMG86845__46__1, G_OMG77676__46__1, G_OMG77677__46__1, G_OMG88346__46__1, G_OMG85221__46__1, G_OMG82798__46__1, G_OMG75883__46__1, G_OMG77177__46__1, G_OMG83768__46__1, G_OMG79880__46__1, G_OMG87473__46__1, G_OMG77133__46__1, G_OMG78539__46__1, G_OMG79890__46__1, G_OMG88286__46__1, G_OMG88862__46__1, G_OMG88861__46__1, G_OMG84980__46__1, G_OMG86824__46__1, G_OMG86924__46__1, G_OMG87192__46__1, G_OMG86850__46__1, G_OMG85055__46__1, G_OMG82161__46__1, G_OMG82372__46__1, G_OMG84380__46__1, G_OMG83568__46__1, G_OMG78574__46__1, G_OMG78351__46__1, G_OMG75887__46__1, G_OMG78218__46__1